Cardiolipin Biosynthesis CL(14:0/14:0/20:0/20:0) (SMP0082773, PW083791)

Organism: Caenorhabditis elegans
Category: Metabolic

Summary
Cardiolipin (CL) is an important component of the inner mitochondrial membrane where it constitutes about 20% of the total lipid composition. It is essential for the optimal function of numerous enzymes that are involved in mitochondrial energy metabolism (Wikipedia). Cardiolipin biosynthesis occurs mainly in the mitochondria, but there also exists an alternative synthesis route for CDP-diacylglycerol that takes place in the endoplasmic reticulum. This second route may supplement this pathway. All membrane-localized enzymes are coloured dark green in the image. First, dihydroxyacetone phosphate (or glycerone phosphate) from glycolysis is used by the cytosolic enzyme glycerol-3-phosphate dehydrogenase [NAD(+)] to synthesize sn-glycerol 3-phosphate. Second, the mitochondrial outer membrane enzyme glycerol-3-phosphate acyltransferase esterifies an acyl-group to the sn-1 position of sn-glycerol 3-phosphate to form 1-acyl-sn-glycerol 3-phosphate (lysophosphatidic acid or LPA). Third, the enzyme 1-acyl-sn-glycerol-3-phosphate acyltransferase converts LPA into phosphatidic acid (PA or 1,2-diacyl-sn-glycerol 3-phosphate) by esterifying an acyl-group to the sn-2 position of the glycerol backbone. PA is then transferred to the inner mitochondrial membrane to continue cardiolipin synthesis. Fourth, magnesium-dependent phosphatidate cytidylyltransferase catalyzes the conversion of PA into CDP-diacylglycerol. Fifth, CDP-diacylglycerol--glycerol-3-phosphate 3-phosphatidyltransferase synthesizes phosphatidylglycerophosphate (PGP). Sixth, phosphatidylglycerophosphatase and protein-tyrosine phosphatase dephosphorylates PGP to form phosphatidylglycerol (PG). Last, cardiolipin synthase catalyzes the synthesis of cardiolipin by transferring a phosphatidyl group from a second CDP-diacylglycerol to PG.

Proteins
Probable glycerol-3-phosphate dehydrogenase 2 (gpdh-2, P34517); Probable cardiolipin synthase (CMP-forming) (crls-1, O01916); Uncharacterized protein (F13D11.3, Q19388); CDP-diacylglycerol--glycerol-3-phosphate 3-phosphatidyltransferase (pgs-1, Q9BL79); Phosphatidate cytidylyltransferase (cdgs-1, P53439); Putative 1-acyl-sn-glycerol-3-phosphate acyltransferase acl-1 (acl-1, Q93841); Probable glycerol-3-phosphate acyltransferase, mitochondrial (acl-6, Q22949)

Metabolites
CDP-DG(14:0/14:0); CDP-DG(20:0/20:0); CL(14:0/14:0/20:0/20:0); Coenzyme A; Cytidine monophosphate; Cytidine triphosphate; Dihydroxyacetone phosphate; Glycerol 3-phosphate; Hydrogen Ion; LPA(14:0/0:0); NAD; NADH; PA(14:0/14:0); PG(14:0/14:0); PGP(14:0/14:0); Phosphate; Pyrophosphate; Tetradecanoyl-CoA; Water

Reactions
1. NADH + Dihydroxyacetone phosphate + Hydrogen Ion => NAD + Glycerol 3-phosphate; enzyme: Glycerol-3-phosphate dehydrogenase [NAD(+)], cytoplasmic (gpdh-2)
2. Tetradecanoyl-CoA + Glycerol 3-phosphate => Coenzyme A + LPA(14:0/0:0); enzyme: Probable glycerol-3-phosphate acyltransferase, mitochondrial (acl-6)
3. LPA(14:0/0:0) + Tetradecanoyl-CoA => Coenzyme A + PA(14:0/14:0); enzyme: Putative 1-acyl-sn-glycerol-3-phosphate acyltransferase acl-1 (acl-1)
4. Transport: PA(14:0/14:0) [Mitochondrial Outer Membrane] => PA(14:0/14:0) [Mitochondrial Inner Membrane]
5. PA(14:0/14:0) + Cytidine triphosphate => CDP-DG(14:0/14:0) + Pyrophosphate; enzyme: Phosphatidate cytidylyltransferase (cdgs-1); EC 2.7.7.41
6. CDP-DG(14:0/14:0) + Glycerol 3-phosphate => Cytidine monophosphate + PGP(14:0/14:0); enzyme: CDP-diacylglycerol--glycerol-3-phosphate 3-phosphatidyltransferase (pgs-1); EC 2.7.8.5
7. Water + PGP(14:0/14:0) => PG(14:0/14:0) + Phosphate; enzyme: Uncharacterized protein (F13D11.3)
8. CDP-DG(20:0/20:0) + PG(14:0/14:0) => Cytidine monophosphate + CL(14:0/14:0/20:0/20:0); enzyme: Probable cardiolipin synthase (CMP-forming) (crls-1)

Linked pathways
Glycolysis via Dihydroxyacetone phosphate